Fatty acid degradation - Mycobacterium sp. EPa45
KEGG pathway mye00071
Organism: Mycobacterium sp. EPa45 (Prokaryotes > Bacteria > Actinomycetota > Mycobacterium)
Projected from a reference pathway through KEGG orthologs, so not all of it need apply to this organism.
Class: Metabolism > Lipid metabolism

## beta-Oxidation (module M00087, complete in this genome)
1. Palmitoyl-CoA => trans-Hexadec-2-enoyl-CoA. Palmitoyl-CoA + FAD <=> trans-Hexadec-2-enoyl-CoA + FADH2 (R01279, EC 1.3.3.6, 1.3.8.7, 1.3.8.8). Catalysed by acyl-CoA oxidase: AB431_19715; acyl-CoA dehydrogenase: AB431_01385, AB431_08900, AB431_23995, AB431_02730, AB431_27850, AB431_01030, AB431_27780, AB431_21545, AB431_21770, AB431_21785, AB431_01860, AB431_15140, AB431_00705, AB431_21255, AB431_12980, AB431_08785; long-chain-acyl-CoA dehydrogenase: AB431_11805.
2. trans-Hexadec-2-enoyl-CoA <=> (S)-3-Hydroxyhexadecanoyl-CoA. (S)-3-Hydroxyhexadecanoyl-CoA <=> trans-Hexadec-2-enoyl-CoA + H2O (R04738, EC 4.2.1.17). Catalysed by enoyl-CoA hydratase: AB431_06215, AB431_21035, AB431_13560, AB431_10095; 3-hydroxyacyl-CoA dehydrogenase / enoyl-CoA hydratase / 3-hydroxybutyryl-CoA epimerase: AB431_24730.
3. (S)-3-Hydroxyhexadecanoyl-CoA <=> 3-Oxopalmitoyl-CoA. (S)-3-Hydroxyhexadecanoyl-CoA + NAD+ <=> 3-Oxopalmitoyl-CoA + NADH + H+ (R04737, EC 1.1.1.35). Catalysed by 3-hydroxyacyl-CoA dehydrogenase / enoyl-CoA hydratase / 3-hydroxybutyryl-CoA epimerase: AB431_24730.
4. 3-Oxopalmitoyl-CoA <=> Tetradecanoyl-CoA + Acetyl-CoA. Tetradecanoyl-CoA + Acetyl-CoA <=> CoA + 3-Oxopalmitoyl-CoA (R03991, EC 2.3.1.16). Catalysed by acetyl-CoA acyltransferase: AB431_26420, AB431_26485, AB431_06155, AB431_21775, AB431_06610, AB431_12910, AB431_15915, AB431_25055, AB431_21840.
5. Tetradecanoyl-CoA => trans-Tetradec-2-enoyl-CoA. Tetradecanoyl-CoA + FAD <=> trans-Tetradec-2-enoyl-CoA + FADH2 (R03990, EC 1.3.3.6, 1.3.8.7, 1.3.8.8). Catalysed by acyl-CoA oxidase: AB431_19715; acyl-CoA dehydrogenase: AB431_01385, AB431_08900, AB431_23995, AB431_02730, AB431_27850, AB431_01030, AB431_27780, AB431_21545, AB431_21770, AB431_21785, AB431_01860, AB431_15140, AB431_00705, AB431_21255, AB431_12980, AB431_08785; long-chain-acyl-CoA dehydrogenase: AB431_11805.
6. trans-Tetradec-2-enoyl-CoA <=> (S)-3-Hydroxytetradecanoyl-CoA. (S)-3-Hydroxytetradecanoyl-CoA <=> trans-Tetradec-2-enoyl-CoA + H2O (R04740, EC 4.2.1.17). Catalysed by enoyl-CoA hydratase: AB431_06215, AB431_21035, AB431_13560, AB431_10095; 3-hydroxyacyl-CoA dehydrogenase / enoyl-CoA hydratase / 3-hydroxybutyryl-CoA epimerase: AB431_24730.
7. (S)-3-Hydroxytetradecanoyl-CoA <=> 3-Oxotetradecanoyl-CoA. (S)-3-Hydroxytetradecanoyl-CoA + NAD+ <=> 3-Oxotetradecanoyl-CoA + NADH (R04739, EC 1.1.1.35). Catalysed by 3-hydroxyacyl-CoA dehydrogenase / enoyl-CoA hydratase / 3-hydroxybutyryl-CoA epimerase: AB431_24730.
8. 3-Oxotetradecanoyl-CoA <=> Lauroyl-CoA + Acetyl-CoA. Lauroyl-CoA + Acetyl-CoA <=> CoA + 3-Oxotetradecanoyl-CoA (R03858, EC 2.3.1.16). Catalysed by acetyl-CoA acyltransferase: AB431_26420, AB431_26485, AB431_06155, AB431_21775, AB431_06610, AB431_12910, AB431_15915, AB431_25055, AB431_21840.
9. Lauroyl-CoA => 2-trans-Dodecenoyl-CoA. Lauroyl-CoA + FAD <=> 2-trans-Dodecenoyl-CoA + FADH2 (R03857, EC 1.3.3.6, 1.3.8.7, 1.3.8.8). Catalysed by acyl-CoA oxidase: AB431_19715; acyl-CoA dehydrogenase: AB431_01385, AB431_08900, AB431_23995, AB431_02730, AB431_27850, AB431_01030, AB431_27780, AB431_21545, AB431_21770, AB431_21785, AB431_01860, AB431_15140, AB431_00705, AB431_21255, AB431_12980, AB431_08785; long-chain-acyl-CoA dehydrogenase: AB431_11805.
10. 2-trans-Dodecenoyl-CoA <=> (S)-3-Hydroxydodecanoyl-CoA. (S)-3-Hydroxydodecanoyl-CoA <=> 2-trans-Dodecenoyl-CoA + H2O (R04170, EC 4.2.1.17). Catalysed by enoyl-CoA hydratase: AB431_06215, AB431_21035, AB431_13560, AB431_10095; 3-hydroxyacyl-CoA dehydrogenase / enoyl-CoA hydratase / 3-hydroxybutyryl-CoA epimerase: AB431_24730.
11. (S)-3-Hydroxydodecanoyl-CoA <=> 3-Oxododecanoyl-CoA. (S)-3-Hydroxydodecanoyl-CoA + NAD+ <=> 3-Oxododecanoyl-CoA + NADH + H+ (R04741, EC 1.1.1.35). Catalysed by 3-hydroxyacyl-CoA dehydrogenase / enoyl-CoA hydratase / 3-hydroxybutyryl-CoA epimerase: AB431_24730.
12. 3-Oxododecanoyl-CoA <=> Decanoyl-CoA + Acetyl-CoA. Decanoyl-CoA + Acetyl-CoA <=> CoA + 3-Oxododecanoyl-CoA (R04742, EC 2.3.1.16). Catalysed by acetyl-CoA acyltransferase: AB431_26420, AB431_26485, AB431_06155, AB431_21775, AB431_06610, AB431_12910, AB431_15915, AB431_25055, AB431_21840.
13. Decanoyl-CoA => trans-Dec-2-enoyl-CoA. Decanoyl-CoA + FAD <=> trans-Dec-2-enoyl-CoA + FADH2 (R04754, EC 1.3.3.6, 1.3.8.7, 1.3.8.8). Catalysed by acyl-CoA oxidase: AB431_19715; acyl-CoA dehydrogenase: AB431_01385, AB431_08900, AB431_23995, AB431_02730, AB431_27850, AB431_01030, AB431_27780, AB431_21545, AB431_21770, AB431_21785, AB431_01860, AB431_15140, AB431_00705, AB431_21255, AB431_12980, AB431_08785; long-chain-acyl-CoA dehydrogenase: AB431_11805.
14. trans-Dec-2-enoyl-CoA <=> (S)-Hydroxydecanoyl-CoA. (S)-Hydroxydecanoyl-CoA <=> trans-Dec-2-enoyl-CoA + H2O (R04744, EC 4.2.1.17). Catalysed by enoyl-CoA hydratase: AB431_06215, AB431_21035, AB431_13560, AB431_10095; 3-hydroxyacyl-CoA dehydrogenase / enoyl-CoA hydratase / 3-hydroxybutyryl-CoA epimerase: AB431_24730.
15. (S)-Hydroxydecanoyl-CoA <=> 3-Oxodecanoyl-CoA. Reaction R04743. No gene is listed for this step.
16. 3-Oxodecanoyl-CoA <=> Octanoyl-CoA + Acetyl-CoA. Octanoyl-CoA + Acetyl-CoA <=> CoA + 3-Oxodecanoyl-CoA (R03778, EC 2.3.1.16). Catalysed by acetyl-CoA acyltransferase: AB431_26420, AB431_26485, AB431_06155, AB431_21775, AB431_06610, AB431_12910, AB431_15915, AB431_25055, AB431_21840.
17. Octanoyl-CoA => trans-Oct-2-enoyl-CoA. Octanoyl-CoA + FAD <=> trans-Oct-2-enoyl-CoA + FADH2 (R03777, EC 1.3.3.6, 1.3.8.7, 1.3.8.8). Catalysed by acyl-CoA oxidase: AB431_19715; acyl-CoA dehydrogenase: AB431_01385, AB431_08900, AB431_23995, AB431_02730, AB431_27850, AB431_01030, AB431_27780, AB431_21545, AB431_21770, AB431_21785, AB431_01860, AB431_15140, AB431_00705, AB431_21255, AB431_12980, AB431_08785; long-chain-acyl-CoA dehydrogenase: AB431_11805.
18. trans-Oct-2-enoyl-CoA <=> (S)-3-Hydroxyoctanoyl-CoA. (S)-3-Hydroxyoctanoyl-CoA <=> trans-Oct-2-enoyl-CoA + H2O (R04746, EC 4.2.1.17). Catalysed by enoyl-CoA hydratase: AB431_06215, AB431_21035, AB431_13560, AB431_10095; 3-hydroxyacyl-CoA dehydrogenase / enoyl-CoA hydratase / 3-hydroxybutyryl-CoA epimerase: AB431_24730.
19. (S)-3-Hydroxyoctanoyl-CoA <=> 3-Oxooctanoyl-CoA. (S)-3-Hydroxyoctanoyl-CoA + NAD+ <=> 3-Oxooctanoyl-CoA + NADH + H+ (R04745, EC 1.1.1.35). Catalysed by 3-hydroxyacyl-CoA dehydrogenase / enoyl-CoA hydratase / 3-hydroxybutyryl-CoA epimerase: AB431_24730.
20. 3-Oxooctanoyl-CoA <=> Hexanoyl-CoA + Acetyl-CoA. Hexanoyl-CoA + Acetyl-CoA <=> CoA + 3-Oxooctanoyl-CoA (R04747, EC 2.3.1.16). Catalysed by acetyl-CoA acyltransferase: AB431_26420, AB431_26485, AB431_06155, AB431_21775, AB431_06610, AB431_12910, AB431_15915, AB431_25055, AB431_21840.
21. Hexanoyl-CoA => trans-Hex-2-enoyl-CoA. Hexanoyl-CoA + FAD <=> trans-Hex-2-enoyl-CoA + FADH2 (R04751, EC 1.3.3.6, 1.3.8.7, 1.3.8.8). Catalysed by acyl-CoA oxidase: AB431_19715; acyl-CoA dehydrogenase: AB431_01385, AB431_08900, AB431_23995, AB431_02730, AB431_27850, AB431_01030, AB431_27780, AB431_21545, AB431_21770, AB431_21785, AB431_01860, AB431_15140, AB431_00705, AB431_21255, AB431_12980, AB431_08785; long-chain-acyl-CoA dehydrogenase: AB431_11805.
22. trans-Hex-2-enoyl-CoA <=> (S)-Hydroxyhexanoyl-CoA. (S)-Hydroxyhexanoyl-CoA <=> trans-Hex-2-enoyl-CoA + H2O (R04749, EC 4.2.1.17). Catalysed by enoyl-CoA hydratase: AB431_06215, AB431_21035, AB431_13560, AB431_10095; 3-hydroxyacyl-CoA dehydrogenase / enoyl-CoA hydratase / 3-hydroxybutyryl-CoA epimerase: AB431_24730.
23. (S)-Hydroxyhexanoyl-CoA <=> 3-Oxohexanoyl-CoA. (S)-Hydroxyhexanoyl-CoA + NAD+ <=> 3-Oxohexanoyl-CoA + NADH + H+ (R04748, EC 1.1.1.35). Catalysed by 3-hydroxyacyl-CoA dehydrogenase / enoyl-CoA hydratase / 3-hydroxybutyryl-CoA epimerase: AB431_24730.
24. 3-Oxohexanoyl-CoA <=> Butanoyl-CoA + Acetyl-CoA. Acetyl-CoA + Butanoyl-CoA <=> CoA + 3-Oxohexanoyl-CoA (R01177, EC 2.3.1.16, 2.3.1.9). Catalysed by acetyl-CoA C-acetyltransferase: AB431_22120, AB431_24305, AB431_21555, AB431_21640, AB431_16825, AB431_24735, AB431_06235, AB431_26290, AB431_01990, AB431_25115, AB431_24075, AB431_26420, AB431_26485, AB431_24975, AB431_07365, AB431_25055, AB431_21840; acetyl-CoA acyltransferase: AB431_26420, AB431_26485, AB431_06155, AB431_21775, AB431_06610, AB431_12910, AB431_15915, AB431_25055, AB431_21840.
25. Butanoyl-CoA => Crotonoyl-CoA. Butanoyl-CoA + FAD <=> FADH2 + Crotonoyl-CoA (R01175, EC 1.3.3.6, 1.3.8.7). Catalysed by acyl-CoA oxidase: AB431_19715; acyl-CoA dehydrogenase: AB431_01385, AB431_08900, AB431_23995, AB431_02730, AB431_27850, AB431_01030, AB431_27780, AB431_21545, AB431_21770, AB431_21785, AB431_01860, AB431_15140, AB431_00705, AB431_21255, AB431_12980, AB431_08785.
26. Crotonoyl-CoA <=> (S)-3-Hydroxybutanoyl-CoA. (S)-3-Hydroxybutanoyl-CoA <=> Crotonoyl-CoA + H2O (R03026, EC 4.2.1.17). Catalysed by enoyl-CoA hydratase: AB431_06215, AB431_21035, AB431_13560, AB431_10095; 3-hydroxyacyl-CoA dehydrogenase / enoyl-CoA hydratase / 3-hydroxybutyryl-CoA epimerase: AB431_24730.
27. (S)-3-Hydroxybutanoyl-CoA <=> Acetoacetyl-CoA. (S)-3-Hydroxybutanoyl-CoA + NAD+ <=> Acetoacetyl-CoA + NADH + H+ (R01975, EC 1.1.1.35). Catalysed by 3-hydroxyacyl-CoA dehydrogenase / enoyl-CoA hydratase / 3-hydroxybutyryl-CoA epimerase: AB431_24730.
28. Acetoacetyl-CoA <=> Acetyl-CoA. 2 Acetyl-CoA <=> CoA + Acetoacetyl-CoA (R00238, EC 2.3.1.16, 2.3.1.9). Catalysed by acetyl-CoA C-acetyltransferase: AB431_22120, AB431_24305, AB431_21555, AB431_21640, AB431_16825, AB431_24735, AB431_06235, AB431_26290, AB431_01990, AB431_25115, AB431_24075, AB431_26420, AB431_26485, AB431_24975, AB431_07365, AB431_25055, AB431_21840; acetyl-CoA acyltransferase: AB431_26420, AB431_26485, AB431_06155, AB431_21775, AB431_06610, AB431_12910, AB431_15915, AB431_25055, AB431_21840.

## Further reactions
Hexadecanoic acid <=> Palmitoyl-CoA. ATP + Hexadecanoic acid + CoA <=> AMP + Palmitoyl-CoA + Diphosphate (R01280, EC 6.2.1.3). Catalysed by long-chain-fatty-acid---CoA ligase: AB431_18745, AB431_12265, AB431_14420, AB431_14540, AB431_24725, AB431_25770, AB431_21865.
(S)-3-Hydroxybutanoyl-CoA <=> (R)-3-Hydroxybutanoyl-CoA (R03276, EC 5.1.2.3). Catalysed by 3-hydroxyacyl-CoA dehydrogenase / enoyl-CoA hydratase / 3-hydroxybutyryl-CoA epimerase: AB431_24730.
Glutaryl-CoA => Crotonoyl-CoA. Glutaryl-CoA + FAD <=> FADH2 + Crotonoyl-CoA + CO2 (R02487, EC 1.3.8.6). Catalysed by glutaryl-CoA dehydrogenase: AB431_02250.
Primary alcohol <=> Aldehyde. Primary alcohol + NAD+ <=> Aldehyde + NADH + H+ (R00623, EC 1.1.1.1). Catalysed by S-(hydroxymethyl)glutathione dehydrogenase / alcohol dehydrogenase: AB431_25995; alcohol dehydrogenase, propanol-preferring: AB431_16870, AB431_24745.
Aldehyde <=> Fatty acid. Aldehyde + NAD+ + H2O <=> Fatty acid + NADH + H+ (R00631, EC 1.2.1.3). Catalysed by aldehyde dehydrogenase (NAD+): AB431_01340, AB431_25825, AB431_25960, AB431_23725, AB431_17305, AB431_24950, AB431_14095, AB431_09530, AB431_00640, AB431_16840, AB431_19150, AB431_21655, AB431_21915, AB431_01895, AB431_08160, AB431_14290.
Fatty acid => omega-Hydroxy fatty acid. Fatty acid + Oxygen + 2 Reduced rubredoxin + 2 H+ <=> omega-Hydroxy fatty acid + 2 Oxidized rubredoxin + H2O (R01347, EC 1.14.15.3). Catalysed by alkane 1-monooxygenase: AB431_07910.
Oxidized rubredoxin => Reduced rubredoxin. 2 Reduced rubredoxin + NAD+ + H+ <=> 2 Oxidized rubredoxin + NADH (R02000, EC 1.18.1.3). Catalysed by 3-phenylpropionate/trans-cinnamate dioxygenase ferredoxin reductase component: AB431_15765.
Reduced rubredoxin + Alkane => Primary alcohol + Oxidized rubredoxin. Alkane + 2 Reduced rubredoxin + Oxygen + 2 H+ <=> 2 Oxidized rubredoxin + Primary alcohol + H2O (R02281, EC 1.14.15.3). Catalysed by alkane 1-monooxygenase: AB431_07910.

## Modules complete in this genome
beta-Oxidation, acyl-CoA synthesis (M00086)
beta-Oxidation (M00087)
